One subsystem of SRR9205974.asm1 (Gibbons-Lab/2021_microbiome_course_data), a genome-scale metabolic model of an organism or community that the file does not name: 22 reactions and 32 genes.
The model file names no subsystems; reactions are grouped by the subsystem or pathway that their identifiers have in BiGG, VMH, KEGG or MetaCyc, so a group may be only a fragment of its pathway.

reaction | equation | compartment | EC | gene rule | PMID
Amidase | H2O + 2 Phenylacetamide -> Ammonium + Phenylacetic acid | cytosol | 3.5.1.11, 3.5.1.4 | k141_934_2 | -
3-deoxy-D-arabino-heptulosonate 7-phosphate synthetase | D-Erythrose 4-phosphate + H2O + Phosphoenolpyruvate -> 2-Dehydro-3-deoxy-D-arabino-heptonate 7-phosphate + Phosphate | cytosol | 2.5.1.54 | k141_1250_233 | -
3-dehydroquinate synthase | 2-Dehydro-3-deoxy-D-arabino-heptonate 7-phosphate -> 3-Dehydroquinate + Phosphate | cytosol | 4.2.3.4 | k141_1250_170 or k141_1555_139 | -
3-dehydroquinate dehydratase, irreversible | 3-Dehydroquinate -> 3-Dehydroshikimate + H2O | cytosol | 4.2.1.10 | k141_1555_139 or k141_815_86 or k141_83_204 | -
Shikimate dehydrogenase | 3-Dehydroshikimate + H+ + Nicotinamide adenine dinucleotide phosphate - reduced <-> Nicotinamide adenine dinucleotide phosphate + Shikimate | cytosol | 1.1.1.25, 1.1.1.282 | k141_1555_139 or k141_563_134 | -
Shikimate kinase | ATP + Shikimate -> ADP + H+ + Shikimate 5-phosphate | cytosol | 2.7.1.71 | k141_1250_170 or k141_1555_139 or k141_1982_53 | -
3-phosphoshikimate 1-carboxyvinyltransferase | Phosphoenolpyruvate + Shikimate 5-phosphate <-> 5-O-(1-Carboxyvinyl)-3-phosphoshikimate + Phosphate | cytosol | 2.5.1.19 | k141_1555_139 | -
Chorismate synthase | 5-O-(1-Carboxyvinyl)-3-phosphoshikimate -> Chorismate + Phosphate | cytosol | 4.2.3.5 | k141_741_150 | -
Anthranilate synthase | Chorismate + L-Glutamine -> Anthranilate + L-Glutamate + H+ + Pyruvate | cytosol | 4.1.3.27 | k141_579_86 or k141_579_87 or (k141_295_3 and k141_579_86) or (k141_579_85 and k141_579_87) or (k141_579_86 and k141_579_87) | -
Anthranilate phosphoribosyltransferase | Anthranilate + 5-Phospho-alpha-D-ribose 1-diphosphate -> Diphosphate + N-(5-Phospho-D-ribosyl)anthranilate | cytosol | 2.4.2.18 | k141_579_85 or k141_579_86 or k141_579_87 | -
Phosphoribosylanthranilate isomerase (irreversible) | N-(5-Phospho-D-ribosyl)anthranilate -> 1-(2-Carboxyphenylamino)-1-deoxy-D-ribulose 5-phosphate | cytosol | 5.3.1.24 | k141_1330_24 or k141_189_1 or k141_579_83 or k141_579_84 | -
Indole-3-glycerol-phosphate synthase | 1-(2-Carboxyphenylamino)-1-deoxy-D-ribulose 5-phosphate + H+ -> C'-(3-Indolyl)-glycerol 3-phosphate + CO2 + H2O | cytosol | 4.1.1.48 | k141_579_83 or k141_579_84 or k141_579_86 | -
Tryptophan synthase (indoleglycerol phosphate) | C'-(3-Indolyl)-glycerol 3-phosphate + L-Serine -> Glyceraldehyde 3-phosphate + H2O + L-Tryptophan | cytosol | 4.2.1.20 | k141_189_2 or k141_189_3 or (k141_189_2 and k141_189_3) or (k141_189_3 and k141_815_18) or (k141_189_2 and k141_189_3 and k141_815_18) | -
Tryptophanase (L-tryptophan) | H2O + L-Tryptophan <-> Indole + Ammonium + Pyruvate | cytosol | 4.1.99.1 | k141_1746_56 | -
Tryptophan synthase (indole) | Indole + L-Serine -> H2O + L-Tryptophan | cytosol | 4.2.1.122, 4.2.1.20 | k141_189_2 or k141_815_18 or (k141_189_2 and k141_189_3) | -
Tryptophan synthase (indoleglycerol phosphate) | C'-(3-Indolyl)-glycerol 3-phosphate -> Glyceraldehyde 3-phosphate + Indole | cytosol | 4.1.2.8, 4.2.1.20 | k141_189_2 or k141_189_3 or (k141_189_2 and k141_189_3) | -
Phenylalanine transaminase | 2-Oxoglutarate + L-Phenylalanine <-> L-Glutamate + Phenylpyruvate | cytosol | 2.6.1.1, 2.6.1.5, 2.6.1.57, 2.6.1.9 | k141_1250_232 or k141_1330_157 or k141_1495_6 or k141_1555_23 or k141_1685_36 or k141_1982_24 or k141_1982_365 or k141_2011_2 or k141_2060_1 or (k141_1982_24 and k141_2011_2) | -
Tyrosine transaminase | 2-Oxoglutarate + L-Tyrosine <-> 3-(4-Hydroxyphenyl)pyruvate + L-Glutamate | cytosol | 2.6.1.1, 2.6.1.5, 2.6.1.57, 2.6.1.9 | k141_1250_232 or k141_1330_157 or k141_1495_6 or k141_1685_36 or k141_1982_24 or k141_1982_365 or k141_2011_2 or k141_2060_1 or (k141_1982_24 and k141_2011_2) | -
Tyrosine transaminase  irreversible | 3-(4-Hydroxyphenyl)pyruvate + L-Glutamate -> 2-Oxoglutarate + L-Tyrosine | cytosol | 2.6.1.1, 2.6.1.5, 2.6.1.57, 2.6.1.9 | k141_1495_6 or k141_1555_23 or k141_1685_36 | -
Chorismate mutase | Chorismate -> Prephenate | cytosol | 5.4.99.5 | k141_1250_231 or k141_1250_233 or k141_1250_234 | -
Prephenate dehydrogenase | Nicotinamide adenine dinucleotide + Prephenate -> 3-(4-Hydroxyphenyl)pyruvate + CO2 + Nicotinamide adenine dinucleotide - reduced | cytosol | 1.3.1.12 | k141_1250_234 | -
Prephenate dehydratase | H+ + Prephenate -> CO2 + H2O + Phenylpyruvate | cytosol | 4.2.1.51, 4.2.1.91 | k141_1250_231 | -

Genes: k141_934_2, k141_579_85, k141_579_86, k141_579_87, k141_295_3, k141_1250_231, k141_1250_233, k141_1250_234, k141_741_150, k141_1250_170, k141_1555_139, k141_815_86, k141_83_204, k141_579_83, k141_579_84, k141_1250_232, k141_1330_157, k141_1495_6, k141_1555_23, k141_1685_36, k141_1982_24, k141_1982_365, k141_2011_2, k141_2060_1, k141_1330_24, k141_189_1, k141_563_134, k141_1982_53, k141_1746_56, k141_189_2, k141_189_3, k141_815_18

Subsystem: Tyrosine, Tryptophan, and Phenylalanine Metabolism